905011.0 (lanl/friendlyNets): D-Glutamine and D-glutamate metabolism
Organism: uncultured Anaerotruncus sp.
3 reactions and 3 genes.
The model file names no subsystems; reactions are grouped by the subsystem or pathway that their identifiers have in BiGG, VMH, KEGG or MetaCyc, so a group may be only a fragment of its pathway.

1. UDP-N-acetylmuramate:L-alanine ligase (ADP-forming), EC 6.3.2.8
   UDP-MurNAc + ATP + L-Alanine => UDP-N-acetylmuramoyl-L-alanine + ADP + Phosphate + H+  (cytosol)
   Genes: SCJ87777.1

2. UDP-N-acetylmuramoyl-L-alanine:D-glutamate ligase(ADP-forming), EC 6.3.2.9
   ATP + D-Glutamate + UDP-N-acetylmuramoyl-L-alanine => ADP + Phosphate + H+ + UDP-N-acetylmuramoyl-L-alanyl-D-glutamate  (cytosol)
   Genes: SCJ70251.1

3. glutamate racemase, EC 5.1.1.3
   L-Glutamate <=> D-Glutamate  (cytosol)
   Genes: SCJ67592.1

Genes: SCJ87777.1, SCJ70251.1, SCJ67592.1